AGORA2 Salmonella enterica subsp enterica serovar Enteritidis str 81 2625: Thiamine metabolism
Organism: Salmonella enterica subsp enterica serovar Enteritidis str 81 2625
12 reactions and 13 genes.

1. 4-amino-5-hydroxymethyl-2-methylpyrimidine synthetase (AHMMPS)
   5-amino-1-(5-phospho-D-ribosyl)imidazole + Water → 4-Amino-5-hydroxymethyl-2-methylpyrimidine + glycolaldehyde + 0.5 O2 + hydrogenphosphate  (cytosol)
   Genes: SEEE2625_RS25460

2. hydroxymethylpyrimidine kinase (ATP) (HMPK1), EC 2.7.1.49
   4-Amino-5-hydroxymethyl-2-methylpyrimidine + ATP → 4-Amino-2-methyl-5-phosphomethylpyrimidine + ADP + proton  (cytosol)
   Genes: SEEE2625_RS44150

3. phosphomethylpyrimidine kinase (PMPK), EC 2.7.4.7
   4-Amino-2-methyl-5-phosphomethylpyrimidine + ATP → 2-Methyl-4-amino-5-hydroxymethylpyrimidine diphosphate + ADP  (cytosol)
   Genes: 1079475.3.4227_18.peg

4. thiamine-phosphate diphosphorylase (TMPPP), EC 2.5.1.3
   2-Methyl-4-amino-5-hydroxymethylpyrimidine diphosphate + 4-Methyl-5-(2-phosphoethyl)-thiazole + proton → Diphosphate + Thiamin monophosphate  (cytosol)
   Genes: SEEE2625_RS25465

5. thiamine-phosphate kinase (TMPK), EC 2.7.4.16
   ATP + Thiamin monophosphate → ADP + Thiamine diphosphate  (cytosol)
   Genes: SEEE2625_RS41265

6. Thiamine-phosphate diphosphorylase (TMPPP_1)
   2-Methyl-4-amino-5-hydroxymethylpyrimidine diphosphate + 4-Methyl-5-[2-(phosphonooxy)ethyl]-1,3-thiazole-2-carboxylate + 2 proton ⇌ Carbon dioxide + Diphosphate + Thiamin monophosphate  (cytosol)
   Genes: 1079475.3.170_5.peg

7. 4-amino-2-methyl-5-phosphomethylpyrimidine synthetase (AMPMS2)
   5-amino-1-(5-phospho-D-ribosyl)imidazole + Water + Nicotinamide adenine dinucleotide → 4-Amino-2-methyl-5-phosphomethylpyrimidine + 2 Formate + 3 proton + Nicotinamide adenine dinucleotide - reduced  (cytosol)

8. 4-amino-2-methyl-5-phosphomethylpyrimidine synthetase (AMPMS3)
   5-amino-1-(5-phospho-D-ribosyl)imidazole + S-Adenosyl-L-methionine → 4-Amino-2-methyl-5-phosphomethylpyrimidine + carbon monoxide + 5-Deoxyadenosine + Formate + 2 proton + L-methionine  (cytosol)
   Genes: 1079475.3.169_16.peg

9. hydroxyethylthiazole kinase (HETZK), EC 2.7.1.50
   4-Methyl-5-(2-hydroxyethyl)-thiazole + ATP → 4-Methyl-5-(2-phosphoethyl)-thiazole + ADP + proton  (cytosol)
   Genes: SEEE2625_RS44155

10. tRNA uracil 4-sulfurtransferase (THII)
   Adenylyl-[ThiS protein] + S-sulfanylcysteine-[IscS protein] + Nicotinamide adenine dinucleotide phosphate - reduced ⇌ AMP + HS-[IscS protein] + Nicotinamide adenine dinucleotide phosphate + Thiocarboxy-[ThiS protein]  (cytosol)
   Genes: 1079475.3.3599_21.peg

11. Thiazole synthase (DXYTST)
   1-deoxy-D-xylulose 5-phosphate + Iminoglycine + Thiocarboxy-[ThiS protein] ⇌ 2-[(2R,5Z)-2-Carboxy-4-methylthiazol-5(2H)-ylidene]ethyl phosphate + 2 Water + proton + [ThiS protein]  (cytosol)
   Genes: 1079475.3.173.peg

12. thiazole phosphate synthesis (THZPSN)
   ATP + L-cysteine + 1-deoxy-D-xylulose 5-phosphate + L-tyrosine → 4-Hydroxy-benzyl alcohol + 4-Methyl-5-(2-phosphoethyl)-thiazole + L-alanine + AMP + Carbon dioxide + Water + proton + Diphosphate  (cytosol)
   Genes: SEEE2625_RS25480 and SEEE2625_RS25470 and unknown genes and SEEE2625_RS25475 and unknown gene

Genes: SEEE2625_RS25460, 1079475.3.169_16.peg, 1079475.3.173.peg, SEEE2625_RS44155, SEEE2625_RS44150, 1079475.3.4227_18.peg, 1079475.3.3599_21.peg, SEEE2625_RS25480, SEEE2625_RS25470, SEEE2625_RS25475, SEEE2625_RS41265, SEEE2625_RS25465, 1079475.3.170_5.peg